One subsystem of lane122s000600_bin.4.o (franciscozorrilla/soil_auxo), a genome-scale metabolic model of an organism or community that the file does not name: 13 reactions and 18 genes.
The model file names no subsystems; reactions are grouped by the subsystem or pathway that their identifiers have in BiGG, VMH, KEGG or MetaCyc, so a group may be only a fragment of its pathway.

1. Chorismate synthase, EC 4.2.3.5
   5-O-(1-Carboxyvinyl)-3-phosphoshikimate -> Chorismate + Phosphate  (cytosol)
   Genes: k141_121903_flag_1_multi_4_0000_len_6349_2

2. Anthranilate synthase, EC 4.1.3.27
   Chorismate + L-Glutamine -> Anthranilate + L-Glutamate + H+ + Pyruvate  (cytosol)
   Genes: k141_258066_flag_1_multi_4_0000_len_2043_3 or (k141_136535_flag_1_multi_6_9194_len_14266_8 and k141_420059_flag_1_multi_3_9069_len_8712_10)

3. Anthranilate phosphoribosyltransferase, EC 2.4.2.18
   Anthranilate + 5-Phospho-alpha-D-ribose 1-diphosphate -> Diphosphate + N-(5-Phospho-D-ribosyl)anthranilate  (cytosol)
   Genes: k141_136535_flag_1_multi_6_9194_len_14266_9

4. Phosphoribosylanthranilate isomerase (irreversible), EC 5.3.1.24
   N-(5-Phospho-D-ribosyl)anthranilate -> 1-(2-Carboxyphenylamino)-1-deoxy-D-ribulose 5-phosphate  (cytosol)

5. Indole-3-glycerol-phosphate synthase, EC 4.1.1.48
   1-(2-Carboxyphenylamino)-1-deoxy-D-ribulose 5-phosphate + H+ -> C'-(3-Indolyl)-glycerol 3-phosphate + CO2 + H2O  (cytosol)

6. Tryptophan synthase (indoleglycerol phosphate), EC 4.2.1.20
   C'-(3-Indolyl)-glycerol 3-phosphate + L-Serine -> Glyceraldehyde 3-phosphate + H2O + L-Tryptophan  (cytosol)
   Genes: k141_174304_flag_1_multi_4_0000_len_6482_5 or (k141_174304_flag_1_multi_4_0000_len_6482_4 and k141_174304_flag_1_multi_4_0000_len_6482_5)

7. Phenylalanine transaminase, EC 2.6.1.1, 2.6.1.5, 2.6.1.57, 2.6.1.9
   2-Oxoglutarate + L-Phenylalanine <-> L-Glutamate + Phenylpyruvate  (cytosol)
   Genes: k141_294619_flag_1_multi_3_0000_len_4520_5 or k141_29759_flag_1_multi_5_0000_len_21811_15 or k141_338659_flag_1_multi_5_0000_len_7828_6 or k141_49657_flag_1_multi_2_0000_len_2115_3 or k141_520041_flag_1_multi_3_0000_len_5038_4 or k141_532168_flag_1_multi_4_0000_len_12463_2

8. Tyrosine transaminase, EC 2.6.1.1, 2.6.1.5, 2.6.1.57, 2.6.1.9
   2-Oxoglutarate + L-Tyrosine <-> 3-(4-Hydroxyphenyl)pyruvate + L-Glutamate  (cytosol)
   Genes: k141_29759_flag_1_multi_5_0000_len_21811_15 or k141_338659_flag_1_multi_5_0000_len_7828_6 or k141_49657_flag_1_multi_2_0000_len_2115_3 or k141_520041_flag_1_multi_3_0000_len_5038_4 or k141_532168_flag_1_multi_4_0000_len_12463_2

9. 3-deoxy-D-arabino-heptulosonate 7-phosphate synthetase, EC 2.5.1.54
   D-Erythrose 4-phosphate + H2O + Phosphoenolpyruvate -> 2-Dehydro-3-deoxy-D-arabino-heptonate 7-phosphate + Phosphate  (cytosol)
   Genes: k141_248685_flag_1_multi_4_0000_len_16153_7 or k141_488838_flag_1_multi_5_0000_len_6170_3

10. 3-dehydroquinate synthase, EC 4.2.3.4
   2-Dehydro-3-deoxy-D-arabino-heptonate 7-phosphate -> 3-Dehydroquinate + Phosphate  (cytosol)
   Genes: k141_501727_flag_0_multi_4_9940_len_8146_1

11. 3-dehydroquinate dehydratase, irreversible, EC 4.2.1.10
   3-Dehydroquinate -> 3-Dehydroshikimate + H2O  (cytosol)

12. Shikimate dehydrogenase, EC 1.1.1.25, 1.1.1.282
   3-Dehydroshikimate + H+ + NADPH <-> NADP+ + Shikimate  (cytosol)
   Genes: k141_173102_flag_1_multi_6_0000_len_9743_6

13. Shikimate kinase, EC 2.7.1.71
   ATP + Shikimate -> ADP + H+ + Shikimate 5-phosphate  (cytosol)
   Genes: k141_501727_flag_0_multi_4_9940_len_8146_2

Genes: k141_136535_flag_1_multi_6_9194_len_14266_9, k141_258066_flag_1_multi_4_0000_len_2043_3, k141_136535_flag_1_multi_6_9194_len_14266_8, k141_420059_flag_1_multi_3_9069_len_8712_10, k141_121903_flag_1_multi_4_0000_len_6349_2, k141_248685_flag_1_multi_4_0000_len_16153_7, k141_488838_flag_1_multi_5_0000_len_6170_3, k141_501727_flag_0_multi_4_9940_len_8146_1, k141_294619_flag_1_multi_3_0000_len_4520_5, k141_29759_flag_1_multi_5_0000_len_21811_15, k141_338659_flag_1_multi_5_0000_len_7828_6, k141_49657_flag_1_multi_2_0000_len_2115_3, k141_520041_flag_1_multi_3_0000_len_5038_4, k141_532168_flag_1_multi_4_0000_len_12463_2, k141_173102_flag_1_multi_6_0000_len_9743_6, k141_501727_flag_0_multi_4_9940_len_8146_2, k141_174304_flag_1_multi_4_0000_len_6482_5, k141_174304_flag_1_multi_4_0000_len_6482_4

Subsystem: Tyrosine, Tryptophan, and Phenylalanine Metabolism